Butanoate metabolism in Homo sapiens
Subsystem of MCF7model (SysBioChalmers/EnzymeConstrained_humanModels), a genome-scale metabolic model of Homo sapiens. It holds 5 reactions and 12 genes.

reaction | equation | compartment | EC | gene rule | PMID
HMR_1436 | acetoacetate + ATP + CoA => acetoacetyl-CoA + AMP + PPi | cytosol | 6.2.1.16 | AACS | -
HMR_1434 | acetoacetyl-CoA + CoA <=> 2 acetyl-CoA | cytosol | 2.3.1.9 | ACAT2 | -
HMR_3163 | butyryl-CoA + FAD => crotonyl-CoA + FADH2 | mitochondria | 1.3.99.3 | ACAD10 or ACADM or ACADS or ACAD8 or ACAD9 or ACADSB | -
HMR_4461 | (R)-3-hydroxybutanoate + NAD+ <=> acetoacetate + H+ + NADH | mitochondria | 1.1.1.30 | BDH1 or BDH2 | -
HMR_5351 | 2-hydroxybutyrate + NAD+ <=> 2-oxobutyrate + H+ + NADH | cytosol | 1.1.1.27 | LDHB or UEVLD | -